(S)-reticuline biosynthesis I in an organism or community that the file does not name
Subsystem of agita_genomic (mishakula-group/Dechloromonas_agitata_GSM), a genome-scale metabolic model of an organism or community that the file does not name. It holds 12 reactions and 1 gene.

1. methionine aminotransferase (rxn11208_c0), EC 2.6.1.1, 2.6.1.57, 2.6.1.5, 2.6.1.27
   L-Tyrosine-c0 + 4-methylthio 2-oxobutyrate-c0 <-> L-Methionine-c0 + p-hydroxyphenylpyruvate-c0  (cytosol)
   Genes: NZ_KI912532_1_2686672_2685488

2. L-tyrosine:2-oxoglutarate aminotransferase (TYRTA), EC 2.6.1.57
   2-Oxoglutarate-c0 + L-Tyrosine-c0 <-> L-Glutamate-c0 + p-hydroxyphenylpyruvate-c0  (cytosol)
   Genes: NZ_KI912532_1_2686672_2685488

3. L-Aspartate:2-oxoglutarate aminotransferase (ASPATh), EC 2.6.1.1, 2.6.1.57, 2.6.1.27
   2-Oxoglutarate-c0 + L-Aspartate-c0 <-> L-Glutamate-c0 + Oxaloacetate-c0  (cytosol)
   Genes: NZ_KI912532_1_2686672_2685488

4. L-Tryptophan:2-oxoglutarate aminotransferase (TRPTA), EC 2.6.1.1, 2.6.1.57, 2.6.1.27
   2-Oxoglutarate-c0 + L-Tryptophan-c0 <-> L-Glutamate-c0 + Indolepyruvate-c0  (cytosol)
   Genes: NZ_KI912532_1_2686672_2685488

5. L-Phenylalanine:2-oxoglutarate aminotransferase (rxn00493_c0), EC 2.6.1.57
   2-Oxoglutarate-c0 + L-Phenylalanine-c0 <-> L-Glutamate-c0 + Phenylpyruvate-c0  (cytosol)
   Genes: NZ_KI912532_1_2686672_2685488

6. L-Cysteine:2-oxoglutarate aminotransferase (CYSAT), EC 2.6.1.1, 2.6.1.57, 2.6.1.27
   2-Oxoglutarate-c0 + L-Cysteine-c0 <-> L-Glutamate-c0 + Mercaptopyruvate-c0  (cytosol)
   Genes: NZ_KI912532_1_2686672_2685488

7. L-cysteate:2-oxoglutarate aminotransferase (AATC), EC 2.6.1.1, 2.6.1.57, 2.6.1.27
   2-Oxoglutarate-c0 + L-Cysteate-c0 <-> L-Glutamate-c0 + 3-Sulfopyruvate-c0  (cytosol)
   Genes: NZ_KI912532_1_2686672_2685488

8. 3-Sulfino-L-alanine:2-oxoglutarate aminotransferase (rxn01906_c0), EC 2.6.1.1, 2.6.1.57, 2.6.1.27
   2-Oxoglutarate-c0 + 3-Sulfinoalanine-c0 <-> L-Glutamate-c0 + 3-Sulfinopyruvate  (cytosol)
   Genes: NZ_KI912532_1_2686672_2685488

9. 5-Hydroxy-L-tryptophan:2-oxoglutarate aminotransferase (rxn01947_c0), EC 2.6.1.1, 2.6.1.57, 2.6.1.27
   2-Oxoglutarate-c0 + 5-Hydroxy-L-tryptophan <-> L-Glutamate-c0 + 5-Hydroxyindolepyruvate  (cytosol)
   Genes: NZ_KI912532_1_2686672_2685488

10. R07396 (ARAT), EC 2.6.1.57
   L-Glutamate-c0 + 4-methylthio 2-oxobutyrate-c0 <-> 2-Oxoglutarate-c0 + L-Methionine-c0  (cytosol)
   Genes: NZ_KI912532_1_2686672_2685488

11. L-erythro-4-Hydroxyglutamate:2-oxoglutarate aminotransferase (rxn15507_c0), EC 2.6.1.1, 2.6.1.57, 2.6.1.27
   2-Oxoglutarate-c0 + L-erythro-4-Hydroxyglutamate-c0 <-> L-Glutamate-c0 + (2R)-2-hydroxy-4-oxopentanedioate  (cytosol)
   Genes: NZ_KI912532_1_2686672_2685488

12. L-arogenate:2-oxoglutarate aminotransferase (rxn01270_c0), EC 2.6.1.57
   Oxaloacetate-c0 + Pretyrosine-c0 <-> L-Aspartate-c0 + Prephenate-c0  (cytosol)
   Genes: NZ_KI912532_1_2686672_2685488